One subsystem of SRR9220700.asm1 (Gibbons-Lab/2021_microbiome_course_data), a genome-scale metabolic model of an organism or community that the file does not name: 3 reactions and 5 genes.
The model file names no subsystems; reactions are grouped by the subsystem or pathway that their identifiers have in BiGG, VMH, KEGG or MetaCyc, so a group may be only a fragment of its pathway.

reaction | equation | compartment | EC | gene rule | PMID
Aldehyde dehydrogenase  formaldehyde  NAD | Formaldehyde + H2O + NAD+ -> Formate + 2 H+ + NADH | cytosol | 1.2.1.46 | k141_10_27 or k141_47_72 or k141_80_4 | -
CMCBTFL | Carboxymycobactin T (R=8 carbon, final carbon is carboxyl group) [cytosol] + Iron (Fe3+) [extracellular space] -> Iron(III) chelated carboxymycobactin T (R=8 carbon, final carbon is carboxyl group) [cytosol] | several | - | k141_23_28 and k141_65_71 | -
CMCBTFU | Iron(III) chelated carboxymycobactin T (R=8 carbon, final carbon is carboxyl group) -> Carboxymycobactin T (R=8 carbon, final carbon is carboxyl group) + Iron (Fe3+) + H+ | cytosol | - | k141_23_28 and k141_65_71 | -

Genes: k141_10_27, k141_47_72, k141_80_4, k141_23_28, k141_65_71

Subsystem: Redox Metabolism